964.22 (emmamglass/ProbioticsAndWomensHealth): Carbon fixation pathways in prokaryotes
Organism: Herbaspirillum seropedicae
3 reactions and 3 genes.
The model file names no subsystems; reactions are grouped by the subsystem or pathway that their identifiers have in BiGG, VMH, KEGG or MetaCyc, so a group may be only a fragment of its pathway.
The model names genes by KEGG entries, such as hse:Hsero_2799. These are probably homologs, not this organism's own genes.

reaction | equation | compartment | EC | gene rule | PMID
(3S)-citramalyl-CoA hydro-lyase (mesaconyl-C4-CoA-forming) | (E)-3-carboxybut-2-enoyl-CoA + H2O ⇌ L-Citramalyl-CoA | cytosol | 4.2.1.153 | hse:Hsero_2799 | -
Succinyl-Coa:Malate Coa-Transferase | Succinyl-CoA + L-Malate ⇌ Malyl-CoA + Succinate | cytosol | 2.8.3.-, 2.8.3.22 | rrs:RoseRS_4175 | -
Propanoyl-Coa:Nadp+ 2-Oxidoreductase, Nucleus | NADP + Propionyl-CoA ⇌ NADPH + H+ + Acrylyl-CoA | cytosol | 1.3.1.-, 1.3.1.84 | niy:FQ775_13560 | -